# Tryptophan metabolism - Bacillus sp. FJAT-18017
KEGG pathway bacf00380
Organism: Bacillus sp. FJAT-18017 (Prokaryotes > Bacteria > Bacilli > Bacillus)
The steps and any description are KEGG's general ones. This genome's genes are matched to them by orthology.
Only part of this genome's gene assignments is listed here.
Class: Metabolism > Amino acid metabolism

Reactions
  3-Hydroxyanthranilate => Cinnavalininate. 2 3-Hydroxyanthranilate + 4 Oxygen <=> Cinnavalininate + 2 Superoxide + 2 Hydrogen peroxide + 2 H+ (R02670, EC 1.11.1.6). Catalysed by catalase: AM500_05845, AM500_12590.
  (Indol-3-yl)acetamide => Indole-3-acetate. (Indol-3-yl)acetamide + H2O <=> Indole-3-acetate + Ammonia (R03096, EC 3.5.1.4). Catalysed by amidase: AM500_23555.
